One subsystem of bin20.mdl (vicru93/Community-scale-metabolic-modelling-in-AD), a genome-scale metabolic model of an organism or community that the file does not name: 14 reactions and 27 genes.
The model file names no subsystems; reactions are grouped by the subsystem or pathway that their identifiers have in BiGG, VMH, KEGG or MetaCyc, so a group may be only a fragment of its pathway.

1. 5-Amino-2-oxopentanoate:2-oxoglutarate aminotransferase, EC 2.6.1.9
   2-Oxoglutarate + L-histidinol-phosphate ⇌ L-Glutamate + imidazole acetol-phosphate  (cytosol)
   Genes: Petrimonas_sp002356435.CDS.68_mRNA and Petrimonas_sp002356435.CDS.68

2. 5-Formiminotetrahydrofolate:L-glutamate N-formiminotransferase, EC 2.1.2.5
   L-Glutamate + 5-Formiminotetrahydrofolate ⇌ Tetrahydrofolate + N-Formimino-L-glutamate  (cytosol)
   Genes: Petrimonas_sp002356435.CDS.2455 or Petrimonas_sp002356435.CDS.2455

3. 1-(5-phospho-D-ribosyl)-ATP:diphosphate phospho-alpha-D-ribosyl-transferase, EC 2.4.2.17
   ATP + PRPP → PPi + H+ + Phosphoribosyl-ATP  (cytosol)
   Genes: Petrimonas_sp002356435.CDS.791 and Petrimonas_sp002356435.CDS.66

4. Phosphoribosyl-ATP pyrophosphohydrolase, EC 3.6.1.31
   H2O + Phosphoribosyl-ATP → PPi + 2 H+ + Phosphoribosyl-AMP  (cytosol)
   Genes: Petrimonas_sp002356435.CDS.1934

5. 1-(5-phospho-D-ribosyl)-AMP 1,6-hydrolase, EC 3.5.4.19
   H2O + Phosphoribosyl-AMP ⇌ phosphoribosylformiminoaicar-phosphate  (cytosol)
   Genes: Petrimonas_sp002356435.CDS.1934

6. N-(5'-Phospho-D-ribosylformimino)-5-amino-1- (5''-phospho-D-ribosyl)-4-imidazolecarboxamide ketol-isomerase, EC 5.3.1.16
   H+ + phosphoribosylformiminoaicar-phosphate ⇌ phosphoribulosylformimino-AICAR-phosphate  (cytosol)
   Genes: Petrimonas_sp002356435.CDS.1932 and Petrimonas_sp002356435.CDS.1932_mRNA and Petrimonas_sp002356435.CDS.71 and Petrimonas_sp002356435.CDS.71_mRNA

7. Imidazole-glycerol-3-phosphate synthase, EC 4.3.2.10, 2.4.2.-, 4.1.3.-
   L-Glutamine + phosphoribulosylformimino-AICAR-phosphate → L-Glutamate + 2 H+ + D-erythro-imidazol-glycerol-phosphate + AICAR  (cytosol)
   Genes: Petrimonas_sp002356435.CDS.1933_mRNA and Petrimonas_sp002356435.CDS.70_mRNA and Petrimonas_sp002356435.CDS.1933 and Petrimonas_sp002356435.CDS.70

8. D-erythro-1-(Imidazol-4-yl)glycerol 3-phosphate hydro-lyase, EC 4.2.1.19
   D-erythro-imidazol-glycerol-phosphate → H2O + imidazole acetol-phosphate  (cytosol)
   Genes: Petrimonas_sp002356435.CDS.69

9. L-Histidinol-phosphate phosphohydrolase, EC 3.1.3.15
   H2O + L-histidinol-phosphate → Phosphate + L-Histidinol  (cytosol)
   Genes: Petrimonas_sp002356435.CDS.69

10. L-Histidinol:NAD+ oxidoreductase, EC 1.1.1.23
   NAD + L-Histidinol ⇌ NADH + H+ + L-Histidinal  (cytosol)
   Genes: Petrimonas_sp002356435.CDS.67_mRNA and Petrimonas_sp002356435.CDS.67

11. L-Histidinal:NAD+ oxidoreductase, EC 1.1.1.23
   H2O + NAD + L-Histidinal → NADH + 2 H+ + L-Histidine  (cytosol)
   Genes: Petrimonas_sp002356435.CDS.67_mRNA and Petrimonas_sp002356435.CDS.67

12. L-histidine ammonia-lyase (urocanate-forming), EC 4.3.1.3
   L-Histidine → NH3 + Urocanate  (cytosol)
   Genes: Petrimonas_sp002356435.CDS.679_mRNA and Petrimonas_sp002356435.CDS.679

13. 4,5-Dihydro-4-oxo-5-imidazolepropanoate hydro-lyase, EC 4.2.1.49
   H+ + 4-Imidazolone-5-propanoate ⇌ H2O + Urocanate  (cytosol)
   Genes: Petrimonas_sp002356435.CDS.2456 and Petrimonas_sp002356435.CDS.2456_mRNA and Petrimonas_sp002356435.CDS.2184 and Petrimonas_sp002356435.CDS.2184_mRNA

14. 4-imidazolone-5-propanoate amidohydrolase, EC 3.5.2.7
   H2O + H+ + 4-Imidazolone-5-propanoate → N-Formimino-L-glutamate  (cytosol)
   Genes: Petrimonas_sp002356435.CDS.2453 and Petrimonas_sp002356435.CDS.2453_mRNA and Petrimonas_sp002356435.CDS.681_mRNA and Petrimonas_sp002356435.CDS.681

Subsystem: Histidine metabolism